One subsystem of AGORA 1.03 Alistipes onderdonkii DSM 19147, a genome-scale metabolic model of Alistipes onderdonkii DSM 19147: 14 reactions and 33 genes.

1. 1,4-beta-D-Glucan glucohydrolase, EC 3.2.1.21, 3.2.1.74
   cellobiose + H2O -> 2 D-glucose  (cytosol)
   Genes: (g.29550.CDS.1957 or g.29550.CDS.3254 or g.29550.CDS.143 or g.29550.CDS.2734) or (g.29550.CDS.1126 or g.29550.CDS.2352 or g.29550.CDS.2084 or g.29550.CDS.1493) or g.29550.CDS.1337

2. beta-glucosidase (methyl-alpha-D-glucoside)
   H2O + alpha-Methyl-D-glucoside <-> D-glucose + methanol  (cytosol)
   Genes: g.29550.CDS.1957 or g.29550.CDS.3254 or g.29550.CDS.143 or g.29550.CDS.2734

3. beta-glucosidase
   H2O + beta-Methylglucoside <-> D-glucose + methanol  (cytosol)
   Genes: g.29550.CDS.2734 or g.29550.CDS.143 or g.29550.CDS.3254 or g.29550.CDS.1957

4. 1,4-beta-D-Glucan glucohydrolase, reversible
   cellobiose + H2O <-> 2 beta D-glucose  (cytosol)
   Genes: (g.29550.CDS.1957 or g.29550.CDS.3254 or g.29550.CDS.143 or g.29550.CDS.2734) or (g.29550.CDS.1493 or g.29550.CDS.2352 or g.29550.CDS.1126 or g.29550.CDS.2084)

5. glycogen phosphorylase
   Glycogen + phosphate -> D-Glucose 1-phosphate  (cytosol)
   Genes: g.29550.CDS.1376

6. 3 phospho D glyceroyl phosphate alpha D glucose 1 phosphate 6 phosphotransferase
   3-Phospho-D-glyceroyl phosphate + D-Glucose 1-phosphate <-> 3-Phospho-D-glycerate + Alpha-D-Glucose 1,6-bisphosphate  (cytosol)
   Genes: g.29550.CDS.581 or g.29550.CDS.1368

7. maltose trehalose isomerase, EC 5.4.99.16
   Trehalose <-> Maltose  (cytosol)
   Genes: g.29550.CDS.2316 or g.29550.CDS.2248

8. Amylomaltase (maltotriose), EC 2.4.1.25
   Maltose + maltotriose -> D-glucose + Maltotetraose  (cytosol)
   Genes: g.29550.CDS.2394

9. Amylomaltase (maltotetraose), EC 2.4.1.25
   Maltose + Maltotetraose -> D-glucose + maltopentaose  (cytosol)
   Genes: g.29550.CDS.2394

10. Amylomaltase (maltopentaose), EC 2.4.1.25
   Maltose + maltopentaose -> D-glucose + Maltohexaose  (cytosol)
   Genes: g.29550.CDS.2394

11. Amylomaltase (maltohexaose), EC 2.4.1.25
   Maltose + Maltohexaose -> D-glucose + maltoheptaose  (cytosol)
   Genes: g.29550.CDS.2394

12. Alpha-Glucosidase, EC 3.2.1.20
   H2O + Maltose -> 2 D-glucose  (cytosol)
   Genes: (g.29550.CDS.3222 or g.29550.CDS.3307 or g.29550.CDS.1627 or g.29550.CDS.33 or g.29550.CDS.1512 or g.29550.CDS.2612 or g.29550.CDS.719 or g.29550.CDS.49) or (g.29550.CDS.2493 or g.29550.CDS.36 or g.29550.CDS.1400 or g.29550.CDS.557 or g.29550.CDS.2338 or g.29550.CDS.2663 or g.29550.CDS.1072)

13. maltose O-acetyltransferase, EC 2.3.1.79
   Acetyl-CoA + Maltose <-> Acetyl-maltose + CoA  (cytosol)
   Genes: g.29550.CDS.2100

14. Alpha, Alpha-Trehalase, EC 3.2.1.28
   H2O + Trehalose -> 2 D-glucose  (cytosol)
   Genes: g.29550.CDS.279 or g.29550.CDS.1314

Subsystem: Starch and sucrose metabolism